One subsystem of Limosilactobacillus_mucosae_MAG_02_testmultiplegenomes (TheMEMOLab/SalmonMicrobialGenomeAtlas_SMGA), a genome-scale metabolic model of Limosilactobacillus mucosae: 51 reactions and 38 genes.

1. Adenylate Kinase, EC 2.7.4.3
   AMP + ATP <=> 2 ADP  (cytosol)
   Genes: Limosilactobacillus_mucosae_MAG_02__testmultiplegenomes.RAST.CDS.665

2. adenylate kinase (Inorganic triphosphate), EC 2.7.4.3
   AMP + triphosphate(5-) <=> ADP + Diphosphate  (cytosol)
   Genes: Limosilactobacillus_mucosae_MAG_02__testmultiplegenomes.RAST.CDS.665

3. ADPribose Diphosphatase, EC 3.6.1.13
   ADPribose + H2O => AMP + 2 H+ + alpha-D-Ribose 5-phosphate  (cytosol)
   Genes: Limosilactobacillus_mucosae_MAG_02__testmultiplegenomes.RAST.CDS.1501

4. 3, 5-Bisphosphate Nucleotidase, EC 3.1.3.7, 3.1.3.97
   H2O + adenosine 3,5-bismonophosphate(4-) => AMP + phosphate  (cytosol)

5. CTP Synthase (NH3), EC 6.3.4.2
   ATP + Ammonium + UTP => ADP + CTP + 2 H+ + phosphate  (cytosol)
   Genes: Limosilactobacillus_mucosae_MAG_02__testmultiplegenomes.RAST.CDS.1394

6. ribonucleoside-triphosphate reductase (CTP), EC 1.17.4.2
   CTP + Reduced thioredoxin => dCTP + H2O + Oxidized thioredoxin  (cytosol)
   Genes: Limosilactobacillus_mucosae_MAG_02__testmultiplegenomes.RAST.CDS.987

7. Cytidine hydrolase, EC 3.2.2.3, 3.2.2.8
   Cytidine + H2O => cytosine + D-ribose  (cytosol)
   Genes: Limosilactobacillus_mucosae_MAG_02__testmultiplegenomes.RAST.CDS.874 or Limosilactobacillus_mucosae_MAG_02__testmultiplegenomes.RAST.CDS.1197

8. ATPcytidine 5-Phosphotransferase, EC 2.7.1.213, 2.7.1.48
   ATP + Cytidine => ADP + CMP + H+  (cytosol)
   Genes: Limosilactobacillus_mucosae_MAG_02__testmultiplegenomes.RAST.CDS.199 or Limosilactobacillus_mucosae_MAG_02__testmultiplegenomes.RAST.CDS.1294 or Limosilactobacillus_mucosae_MAG_02__testmultiplegenomes.RAST.CDS.106

9. cytidine kinase (GTP), EC 2.7.1.213, 2.7.1.48
   Cytidine + GTP => CMP + GDP + H+  (cytosol)
   Genes: Limosilactobacillus_mucosae_MAG_02__testmultiplegenomes.RAST.CDS.199 or Limosilactobacillus_mucosae_MAG_02__testmultiplegenomes.RAST.CDS.106 or Limosilactobacillus_mucosae_MAG_02__testmultiplegenomes.RAST.CDS.1294

10. ITPcytidine 5-phosphotransferase
   Cytidine + ITP(3-) => CMP + H+ + IDP(3-)  (cytosol)
   Genes: Limosilactobacillus_mucosae_MAG_02__testmultiplegenomes.RAST.CDS.199 or Limosilactobacillus_mucosae_MAG_02__testmultiplegenomes.RAST.CDS.106 or Limosilactobacillus_mucosae_MAG_02__testmultiplegenomes.RAST.CDS.1294

11. UTPcytidine 5-phosphotransferase
   Cytidine + UTP => CMP + H+ + UDP  (cytosol)
   Genes: Limosilactobacillus_mucosae_MAG_02__testmultiplegenomes.RAST.CDS.1294 or Limosilactobacillus_mucosae_MAG_02__testmultiplegenomes.RAST.CDS.106 or Limosilactobacillus_mucosae_MAG_02__testmultiplegenomes.RAST.CDS.199

12. Cytidylate Kinase (CMP), EC 2.7.4.14, 2.7.4.25
   ATP + CMP <=> ADP + CDP  (cytosol)
   Genes: Limosilactobacillus_mucosae_MAG_02__testmultiplegenomes.RAST.CDS.285

13. Ribonucleoside-Diphosphate Reductase (CDP), EC 1.17.4.1
   CDP + Reduced thioredoxin => dCDP + H2O + Oxidized thioredoxin  (cytosol)
   Genes: Limosilactobacillus_mucosae_MAG_02__testmultiplegenomes.RAST.CDS.417 and Limosilactobacillus_mucosae_MAG_02__testmultiplegenomes.RAST.CDS.416

14. Cytidylate Kinase (dCMP), EC 2.7.4.13, 2.7.4.14, 2.7.4.25
   ATP + dCMP <=> ADP + dCDP  (cytosol)
   Genes: Limosilactobacillus_mucosae_MAG_02__testmultiplegenomes.RAST.CDS.285

15. Deoxyuridine Kinase (ATP:Deoxyuridine), EC 2.7.1.145, 2.7.1.21
   ATP + Deoxyuridine => ADP + dUMP + H+  (cytosol)
   Genes: Limosilactobacillus_mucosae_MAG_02__testmultiplegenomes.RAST.CDS.1011

16. Thymidylate Synthase, EC 2.1.1.45
   dUMP + 5,10-Methylenetetrahydrofolate => 7,8-Dihydrofolate + dTMP  (cytosol)
   Genes: Limosilactobacillus_mucosae_MAG_02__testmultiplegenomes.RAST.CDS.1061

17. DTMP Kinase, EC 2.7.4.12, 2.7.4.13, 2.7.4.9
   ATP + dTMP => ADP + dTDP  (cytosol)
   Genes: Limosilactobacillus_mucosae_MAG_02__testmultiplegenomes.RAST.CDS.424

18. Nucleoside-Diphosphate Kinase (ATP:dTDP), EC 2.7.4.6
   ATP + dTDP <=> ADP + dTTP  (cytosol)

19. ATP:dUMP Phosphotransferase
   ATP + dUMP <=> ADP + dUDP  (cytosol)
   Genes: Limosilactobacillus_mucosae_MAG_02__testmultiplegenomes.RAST.CDS.424

20. Deoxyuridine Phosphorylase, EC 2.4.2.1, 2.4.2.2, 2.4.2.3
   Deoxyuridine + phosphate <=> 2-Deoxy-D-ribose 1-phosphate + uracil  (cytosol)
   Genes: Limosilactobacillus_mucosae_MAG_02__testmultiplegenomes.RAST.CDS.976 or Limosilactobacillus_mucosae_MAG_02__testmultiplegenomes.RAST.CDS.975

21. 5-Nucleotidase (AMP), EC 3.1.3.5
   AMP + H2O => Adenosine + phosphate  (cytosol)
   Genes: Limosilactobacillus_mucosae_MAG_02__testmultiplegenomes.RAST.CDS.1254 or Limosilactobacillus_mucosae_MAG_02__testmultiplegenomes.RAST.CDS.270

22. Purine-Nucleoside Phosphorylase (Adenosine), EC 2.4.2.1
   Adenosine + phosphate <=> Adenine + alpha-D-Ribose 1-phosphate  (cytosol)
   Genes: Limosilactobacillus_mucosae_MAG_02__testmultiplegenomes.RAST.CDS.976

23. adenine deaminase, EC 3.5.4.2
   Adenine + H2O + H+ => Hypoxanthine + Ammonium  (cytosol)
   Genes: Limosilactobacillus_mucosae_MAG_02__testmultiplegenomes.RAST.CDS.951

24. Purine-Nucleoside Phosphorylase (Xanthosine), EC 2.4.2.-, 2.4.2.1
   phosphate + xanthosine <=> alpha-D-Ribose 1-phosphate + Xanthine  (cytosol)
   Genes: Limosilactobacillus_mucosae_MAG_02__testmultiplegenomes.RAST.CDS.976

25. nucleoside-triphosphatase (GTP), EC 3.6.1.15, 3.6.1.5, 3.6.5.1
   GTP + H2O => GDP + H+ + phosphate  (cytosol)
   Genes: Limosilactobacillus_mucosae_MAG_02__testmultiplegenomes.RAST.CDS.1210

26. Nucleoside Triphosphate Pyrophosphorylase (dITP), EC 3.6.1.-, 3.6.1.66
   dITP(4-) + H2O => 2-deoxyinosine 5-phosphate(2-) + H+ + Diphosphate  (cytosol)
   Genes: Limosilactobacillus_mucosae_MAG_02__testmultiplegenomes.RAST.CDS.502

27. 5-Nucleotidase (DIMP)
   2-deoxyinosine 5-phosphate(2-) + H2O => Deoxyinosine + phosphate  (cytosol)
   Genes: Limosilactobacillus_mucosae_MAG_02__testmultiplegenomes.RAST.CDS.590

28. Nucleoside Triphosphate Pyrophosphorylase (XTP), EC 3.6.1.-, 3.6.1.66
   H2O + XTP => H+ + Diphosphate + Xanthosine 5-phosphate  (cytosol)
   Genes: Limosilactobacillus_mucosae_MAG_02__testmultiplegenomes.RAST.CDS.502

29. 5-Nucleotidase (XMP), EC 3.1.3.5
   H2O + Xanthosine 5-phosphate => phosphate + xanthosine  (cytosol)
   Genes: (Limosilactobacillus_mucosae_MAG_02__testmultiplegenomes.RAST.CDS.1254 or Limosilactobacillus_mucosae_MAG_02__testmultiplegenomes.RAST.CDS.270) or (Limosilactobacillus_mucosae_MAG_02__testmultiplegenomes.RAST.CDS.1182 or Limosilactobacillus_mucosae_MAG_02__testmultiplegenomes.RAST.CDS.720 or Limosilactobacillus_mucosae_MAG_02__testmultiplegenomes.RAST.CDS.1367)

30. Nucleoside Triphosphate Pyrophosphorylase (ITP), EC 3.6.1.-, 3.6.1.8, 3.6.1.9
   H2O + ITP(3-) => H+ + IMP + Diphosphate  (cytosol)
   Genes: Limosilactobacillus_mucosae_MAG_02__testmultiplegenomes.RAST.CDS.502

31. IMP Dehydrogenase, EC 1.1.1.205
   H2O + IMP + NAD+ => H+ + NADH + Xanthosine 5-phosphate  (cytosol)
   Genes: Limosilactobacillus_mucosae_MAG_02__testmultiplegenomes.RAST.CDS.178 or Limosilactobacillus_mucosae_MAG_02__testmultiplegenomes.RAST.CDS.77 or Limosilactobacillus_mucosae_MAG_02__testmultiplegenomes.RAST.CDS.504

32. guanosine-3,5-bis(diphosphate) 3-diphosphatase, EC 3.1.7.2
   H2O + Guanosine 3,5-bis(diphosphate) => GDP + Diphosphate  (cytosol)
   Genes: Limosilactobacillus_mucosae_MAG_02__testmultiplegenomes.RAST.CDS.583 or Limosilactobacillus_mucosae_MAG_02__testmultiplegenomes.RAST.CDS.5 or Limosilactobacillus_mucosae_MAG_02__testmultiplegenomes.RAST.CDS.4

33. Ribonucleoside-Diphosphate Reductase (ADP), EC 1.17.4.1
   ADP + Reduced thioredoxin => dADP + H2O + Oxidized thioredoxin  (cytosol)
   Genes: Limosilactobacillus_mucosae_MAG_02__testmultiplegenomes.RAST.CDS.416 and Limosilactobacillus_mucosae_MAG_02__testmultiplegenomes.RAST.CDS.417

34. guanylate kinase (GMPdATP), EC 2.7.4.8
   dATP + GMP <=> dADP + GDP  (cytosol)
   Genes: Limosilactobacillus_mucosae_MAG_02__testmultiplegenomes.RAST.CDS.537

35. ATP:AMP Phosphotransferase Ec:2.7.4.11
   ATP + dAMP(2-) <=> ADP + dADP  (cytosol)
   Genes: Limosilactobacillus_mucosae_MAG_02__testmultiplegenomes.RAST.CDS.665

36. Ribonucleoside-Diphosphate Reductase (GDP), EC 1.17.4.1
   GDP + Reduced thioredoxin => dGDP + H2O + Oxidized thioredoxin  (cytosol)
   Genes: (Limosilactobacillus_mucosae_MAG_02__testmultiplegenomes.RAST.CDS.416 and Limosilactobacillus_mucosae_MAG_02__testmultiplegenomes.RAST.CDS.417) or (Limosilactobacillus_mucosae_MAG_02__testmultiplegenomes.RAST.CDS.499 or Limosilactobacillus_mucosae_MAG_02__testmultiplegenomes.RAST.CDS.314)

37. Deoxyguanylate Kinase (dGMP:ATP), EC 2.7.4.12, 2.7.4.13, 2.7.4.8
   ATP + dGMP <=> ADP + dGDP  (cytosol)
   Genes: Limosilactobacillus_mucosae_MAG_02__testmultiplegenomes.RAST.CDS.537

38. Ribonucleoside-Diphosphate Reductase (UDP), EC 1.17.4.1
   Reduced thioredoxin + UDP => dUDP + H2O + Oxidized thioredoxin  (cytosol)
   Genes: Limosilactobacillus_mucosae_MAG_02__testmultiplegenomes.RAST.CDS.416 and Limosilactobacillus_mucosae_MAG_02__testmultiplegenomes.RAST.CDS.417

39. ribonucleoside-triphosphate reductase (ATP), EC 1.17.4.2
   ATP + Reduced thioredoxin => dATP + H2O + Oxidized thioredoxin  (cytosol)
   Genes: Limosilactobacillus_mucosae_MAG_02__testmultiplegenomes.RAST.CDS.987

40. ribonucleoside-triphosphate reductase (GTP), EC 1.17.4.2
   GTP + Reduced thioredoxin => dGTP + H2O + Oxidized thioredoxin  (cytosol)
   Genes: Limosilactobacillus_mucosae_MAG_02__testmultiplegenomes.RAST.CDS.987

41. ribonucleoside-triphosphate reductase (UTP), EC 1.17.4.2
   Reduced thioredoxin + UTP => dUTP + H2O + Oxidized thioredoxin  (cytosol)
   Genes: Limosilactobacillus_mucosae_MAG_02__testmultiplegenomes.RAST.CDS.987

42. Thymidine Kinase (ATP:Thymidine), EC 2.7.1.145, 2.7.1.21
   ATP + Thymidine => ADP + dTMP + H+  (cytosol)
   Genes: Limosilactobacillus_mucosae_MAG_02__testmultiplegenomes.RAST.CDS.1011

43. UMP Kinase, EC 2.7.4.14, 2.7.4.22, 2.7.4.4
   ATP + UMP <=> ADP + UDP  (cytosol)
   Genes: Limosilactobacillus_mucosae_MAG_02__testmultiplegenomes.RAST.CDS.1068

44. Uridine hydrolase, EC 3.2.2.3
   H2O + Uridine => D-ribose + uracil  (cytosol)
   Genes: Limosilactobacillus_mucosae_MAG_02__testmultiplegenomes.RAST.CDS.874 or Limosilactobacillus_mucosae_MAG_02__testmultiplegenomes.RAST.CDS.1197

45. Deoxyadenosine Kinase, EC 2.7.1.145, 2.7.1.74, 2.7.1.76
   ATP + 2-deoxyadenosine => ADP + dAMP(2-) + H+  (cytosol)
   Genes: (Limosilactobacillus_mucosae_MAG_02__testmultiplegenomes.RAST.CDS.1106 or Limosilactobacillus_mucosae_MAG_02__testmultiplegenomes.RAST.CDS.812) and (Limosilactobacillus_mucosae_MAG_02__testmultiplegenomes.RAST.CDS.1106 or Limosilactobacillus_mucosae_MAG_02__testmultiplegenomes.RAST.CDS.812)

46. 5-Nucleotidase (dAMP), EC 3.1.3.5, 3.1.3.89
   dAMP(2-) + H2O => 2-deoxyadenosine + phosphate  (cytosol)
   Genes: (Limosilactobacillus_mucosae_MAG_02__testmultiplegenomes.RAST.CDS.270 or Limosilactobacillus_mucosae_MAG_02__testmultiplegenomes.RAST.CDS.1254) or (Limosilactobacillus_mucosae_MAG_02__testmultiplegenomes.RAST.CDS.1182 or Limosilactobacillus_mucosae_MAG_02__testmultiplegenomes.RAST.CDS.720 or Limosilactobacillus_mucosae_MAG_02__testmultiplegenomes.RAST.CDS.1367)

47. Guanylate Kinase (GMP:ATP), EC 2.7.4.8
   ATP + GMP <=> ADP + GDP  (cytosol)
   Genes: Limosilactobacillus_mucosae_MAG_02__testmultiplegenomes.RAST.CDS.537

48. guanosine kinase, EC 2.7.1.73
   ATP + Guanosine => ADP + GMP + H+  (cytosol)

49. 5-Nucleotidase (GMP), EC 3.1.3.5
   GMP + H2O => Guanosine + phosphate  (cytosol)
   Genes: (Limosilactobacillus_mucosae_MAG_02__testmultiplegenomes.RAST.CDS.1254 or Limosilactobacillus_mucosae_MAG_02__testmultiplegenomes.RAST.CDS.270) or (Limosilactobacillus_mucosae_MAG_02__testmultiplegenomes.RAST.CDS.1367 or Limosilactobacillus_mucosae_MAG_02__testmultiplegenomes.RAST.CDS.720 or Limosilactobacillus_mucosae_MAG_02__testmultiplegenomes.RAST.CDS.1182)

50. 5-Nucleotidase (dGMP), EC 3.1.3.5, 3.1.3.89
   dGMP + H2O => Deoxyguanosine + phosphate  (cytosol)
   Genes: (Limosilactobacillus_mucosae_MAG_02__testmultiplegenomes.RAST.CDS.720 or Limosilactobacillus_mucosae_MAG_02__testmultiplegenomes.RAST.CDS.1182 or Limosilactobacillus_mucosae_MAG_02__testmultiplegenomes.RAST.CDS.1367) or (Limosilactobacillus_mucosae_MAG_02__testmultiplegenomes.RAST.CDS.1254 or Limosilactobacillus_mucosae_MAG_02__testmultiplegenomes.RAST.CDS.270) or Limosilactobacillus_mucosae_MAG_02__testmultiplegenomes.RAST.CDS.590

51. ATP:Deoxyguanosine 5-Phosphotransferase
   ATP + Deoxyguanosine => ADP + dGMP + H+  (cytosol)
   Genes: (Limosilactobacillus_mucosae_MAG_02__testmultiplegenomes.RAST.CDS.1106 or Limosilactobacillus_mucosae_MAG_02__testmultiplegenomes.RAST.CDS.812) and (Limosilactobacillus_mucosae_MAG_02__testmultiplegenomes.RAST.CDS.1106 or Limosilactobacillus_mucosae_MAG_02__testmultiplegenomes.RAST.CDS.812)

Subsystem: Nucleotide interconversion